Reactions with no subsystem in Ruminococcus albus 7 = DSM 20455
Subsystem of AGORA 1.03 Ruminococcus albus 7 = DSM 20455, a genome-scale metabolic model of Ruminococcus albus 7 = DSM 20455. It holds 6 reactions and 20 genes.

1. ATP synthase (four protons for one ATP) (ATPS4)
   ADP [cytosol] + 4 proton [extracellular space] + hydrogenphosphate [cytosol] → ATP [cytosol] + Water [cytosol] + 3 proton [cytosol]
   Genes: (697329.5.peg.1061 and 697329.5.peg.1062 and 697329.5.peg.1063 and 697329.5.peg.1064 and 697329.5.peg.1065 and 697329.5.peg.1066 and 697329.5.peg.1067) or (697329.5.peg.1068 and 697329.5.peg.698 and 697329.5.peg.699 and 697329.5.peg.700 and 697329.5.peg.701 and 697329.5.peg.702 and 697329.5.peg.703 and 697329.5.peg.704 and 697329.5.peg.706)

2. cytochrome oxidase bd (ubiquinol-8: 2 protons) (CYTBD)
   2 proton [cytosol] + 0.5 O2 [cytosol] + Ubiquinol-8 [cytosol] → Water [cytosol] + 2 proton [extracellular space] + Ubiquinone-8 [cytosol]
   Genes: g.242552.CDS.3972 and unknown genes and (g.242552.CDS.2804 or g.242552.CDS.3848)

3. NADH dehydrogenase (menaquinone-8 & 0 protons) (NADH10)
   proton + Menaquinone 8 + Nicotinamide adenine dinucleotide - reduced → Menaquinol 8 + Nicotinamide adenine dinucleotide  (cytosol)
   Genes: g.242552.CDS.3951

4. NADH dehydrogenase (ubiquinone-8 ) (NADH5)
   proton + Nicotinamide adenine dinucleotide - reduced + Ubiquinone-8 → Nicotinamide adenine dinucleotide + Ubiquinol-8  (cytosol)
   Genes: g.242552.CDS.3951

5. NADH dehydrogenase (demethylmenaquinone-8 & 0 protons) (NADH9)
   2-Demethylmenaquinone 8 + proton + Nicotinamide adenine dinucleotide - reduced → 2-Demethylmenaquinol 8 + Nicotinamide adenine dinucleotide  (cytosol)
   Genes: g.242552.CDS.3951

6. biomass167
   0.0079397 10-Formyltetrahydrofolate + 0.0079397 2-Demethylmenaquinone 8 + 0.0079397 5-Methyltetrahydrofolate + 0.0079397 acyl carrier protein + 0.0018061 Peptidoglycan polymer (n subunits) + 0.0079397 Adenosylcobalamin + 0.0018061 Anteisoheptadecanoyllipoteichoic acid (n=24), linked, unsubstituted + 0.0018061 Anteisoheptadecanoyllipoteichoic acid (n=24), linked, N-acetyl-D-glucosamine + 0.0018061 Anteisoheptadecanoyllipoteichoic acid (n=24), linked, D-alanine substituted + 0.0018061 Anteisoheptadecanoyllipoteichoic acid (n=24), linked, glucose substituted + 0.26756 L-alanine + 0.0079397 S-Adenosyl-L-methionine + 0.1934 L-argininium(1+) + 0.14833 L-asparagine + 0.14833 L-aspartate(1-) + 41.2914 ATP + 0.0079397 calcium(2+) + 0.0079397 Chloride + 0.0085871 cardiolipin (tetraoctadecanoyl, n-C18:0) + 0.0085871 cardiolipin (14-methyl-hexadecanoyl, anteiso-C17) + 0.0085871 cardiolipin (15-methyl-hexadecanoyl, iso-C17) + 0.0079397 Coenzyme A + 0.0079397 Co2+ + 0.026124 CTP + 0.0079397 Cu2+ + 0.056954 L-cysteine + 0.015153 dATP + 0.011722 dCTP + 0.011722 dGTP + DNA replication + 0.015153 dTTP + 0.0079397 Flavin adenine dinucleotide oxidized + 0.0079397 Fe2+ + 0.0079397 Fe3+ + 0.26101 L-glutamine + 0.26101 L-glutamate(1-) + 0.40933 Glycine + 0.0018061 glycerol teichoic acid (n=45), linked, unsubstituted + 0.0018061 glycerol teichoic acid (n=45), linked, D-ala substituted + 0.0018061 glycerol teichoic acid (n=45), linked, glucose substituted + 0.0079397 Reduced glutathione + 0.042403 GTP + 41.257 proton + 0.081948 L-histidine + 0.0018061 Isoheptadecanoyllipoteichoic acid (n=24), linked, unsubstituted + 0.0018061 Isoheptadecanoyllipoteichoic acid (n=24), linked, N-acetyl-D-glucosamine + 0.0018061 Isoheptadecanoyllipoteichoic acid (n=24), linked, D-alanine substituted + 0.0018061 Isoheptadecanoyllipoteichoic acid (n=24), linked, glucose substituted + 0.27043 L-isoleucine + 0.0079397 potassium + 0.34746 L-leucine + 0.3237 L-lysinium(1+) + 0.1135 L-methionine + 0.0079397 magnesium + 0.0079397 Mn2+ + 0.0079397 Menaquinone 8 + 0.0079397 Nicotinamide adenine dinucleotide + 0.0079397 Nicotinamide adenine dinucleotide phosphate + 0.0085871 phosphatidylethanolamine (dioctadecanoyl, n-C18:0) + 0.0085871 Phosphatidylethanolamine (14-methyl-hexadecanoyl, anteiso-C17) + 0.0085871 Phosphatidylethanolamine (15-methyl-hexadecanoyl, iso-C17) + 0.0085871 Phosphatidylglycerol (dioctadecanoyl, n-C18:0) + 0.0085871 Phosphatidylglycerol (14-methyl-hexadecanoyl, anteiso-C17) + 0.0085871 Phosphatidylglycerol (15-methyl-hexadecanoyl, iso-C17) + 0.17619 L-phenylalanine + 0.0079397 Protoheme + 0.16103 L-proline + Protein biosynthesis + 0.0079397 Putrescine + 0.0079397 Pyridoxal 5-phosphate + 0.0079397 Ubiquinone-8 + 0.0079397 Riboflavin + RNA transcription + 0.21675 L-serine + 0.0079397 Siroheme + 0.0079397 sulfate + 0.0079397 Spermidine + 0.0018061 Stearoyllipoteichoic acid (n=24), linked, unsubstituted + 0.0018061 Stearoyllipoteichoic acid (n=24), linked, N-acetyl-D-glucosamine + 0.0018061 Stearoyllipoteichoic acid (n=24), linked, D-alanine substituted + 0.0018061 Stearoyllipoteichoic acid (n=24), linked, glucose substituted + 0.0018061 minor teichoic acid (acetylgalactosamine glucose phosphate, n=30) + 0.0079397 5,6,7,8-Tetrahydrofolate + 0.0079397 Thiamine diphosphate + 0.18684 L-threonine + 0.054496 L-tryptophan + 0.11104 L-tyrosine + 0.0018061 Undecaprenyl diphosphate + 0.028225 UTP + 0.30772 L-valine + 0.0079397 Zinc → 0.0072242 Peptidoglycan polymer (n-1 subunits) + 41.257 ADP + 0.0079397 apoprotein + Produced biomass + 0.0079397 Cobinamide + 0.0079397 5,6-Dimethylbenzimidazole + 45.354 Water + 41.2491 hydrogenphosphate + 0.1849 Diphosphate  (cytosol)